One subsystem of GCA_000742135.1 (dienerlab/2026_strain_course), a genome-scale metabolic model of an organism or community that the file does not name: 23 reactions and 22 genes.

- 2-Phospho-D-glycerate <=> H2O + Phosphoenolpyruvate in the cytosol. 2-phospho-D-glycerate hydro-lyase (phosphoenolpyruvate-forming) (EC 4.2.1.11), encoded by KN046818_1_3455.
- H+ + ADP + Phosphoenolpyruvate => Pyruvate + ATP in the cytosol. ATP:pyruvate 2-O-phosphotransferase (EC 2.7.1.40), encoded by KN046818_1_2513 or KN046818_1_2739.
- 2-Dehydro-3-deoxy-D-galactonate 6-phosphate <=> Pyruvate + Glyceraldehyde3-phosphate in the cytosol. 2-dehydro-3-deoxy-D-galactonate-6-phosphate D-glyceraldehyde-3-phosphate-lyase (pyruvate-forming) (EC 4.1.2.55, 4.1.2.14), encoded by KN046818_1_114 or KN046818_1_2735.
- 2-Keto-3-deoxy-6-phosphogluconate <=> Pyruvate + Glyceraldehyde3-phosphate in the cytosol. 2-dehydro-3-deoxy-D-gluconate-6-phosphate D-glyceraldehyde-3-phosphate-lyase (EC 4.1.2.55, 4.1.2.14), encoded by KN046818_1_114 or KN046818_1_2735.
- (2R)-2-hydroxy-4-oxopentanedioate <=> Pyruvate + Glyoxalate in the cytosol. D-4-Hydroxy-2-oxoglutarate glyoxylate-lyase (EC 4.1.1.112), encoded by KN046818_1_114 or KN046818_1_2735 or KN046818_1_4551 or KN046818_1_487 or KN046818_1_488.
- H2O + NADP + Glyceraldehyde3-phosphate => 2 H+ + NADPH + 3-Phosphoglycerate in the cytosol. D-glyceraldehyde 3-phosphate:NADP+ oxidoreductase (EC 1.2.1.9), encoded by KN046818_1_1071 or KN046818_1_1491 or KN046818_1_1497 or KN046818_1_1904 or KN046818_1_1952 or KN046818_1_2340 or KN046818_1_2345 or KN046818_1_3190 or KN046818_1_389 or KN046818_1_706.
- 2-Phospho-D-glycerate <=> 3-Phosphoglycerate in the cytosol. 2-Phospho-D-glycerate 2,3-phosphomutase (EC 5.4.2.12), encoded by KN046818_1_1237 or KN046818_1_4458.
- H+ + Phosphoenolpyruvate + GDP => Pyruvate + GTP in the cytosol. GTP:pyruvate 2-O-phosphotransferase (EC 2.7.1.40), encoded by KN046818_1_2513 or KN046818_1_2739.
- H+ + Phosphoenolpyruvate + CDP => Pyruvate + CTP in the cytosol. CTP:pyruvate 2-O-phosphotransferase (EC 2.7.1.40), encoded by KN046818_1_2513 or KN046818_1_2739.
- H+ + UDP + Phosphoenolpyruvate => Pyruvate + UTP in the cytosol. UTP:pyruvate 2-O-phosphotransferase (EC 2.7.1.40), encoded by KN046818_1_2513 or KN046818_1_2739.
- H+ + Phosphoenolpyruvate + IDP => Pyruvate + ITP in the cytosol. ITP:pyruvate 2-O-phosphotransferase (EC 2.7.1.40), encoded by KN046818_1_2513 or KN046818_1_2739.
- H+ + Phosphoenolpyruvate + dADP => Pyruvate + dATP in the cytosol. dATP:pyruvate 2-O-phosphotransferase (EC 2.7.1.40), encoded by KN046818_1_2513 or KN046818_1_2739.
- H+ + Phosphoenolpyruvate + dGDP => Pyruvate + dGTP in the cytosol. dGTP:pyruvate 2-O-phosphotransferase (EC 2.7.1.40), encoded by KN046818_1_2513 or KN046818_1_2739.
- H+ + Phosphoenolpyruvate + NDP => Pyruvate + NTP in the cytosol. NTP:pyruvate O2-phosphotransferase (EC 2.7.1.40), encoded by KN046818_1_2513 or KN046818_1_2739.
- H2O + Gluconolactone => H+ + GLCN in the cytosol. D-Glucono-1,5-lactone lactonohydrolase (EC 3.1.1.17), no gene assigned.
- ATP + 2-keto-3-deoxygluconate => H+ + ADP + 2-Keto-3-deoxy-6-phosphogluconate in the cytosol. ATP:2-dehydro-3-deoxy-D-gluconate 6-phosphotransferase (EC 2.7.1.178, 2.7.1.45), encoded by KN046818_1_4370 or KN046818_1_4407.
- H2O + L-Arabinono-1,5-lactone => H+ + L-Arabinonate in the cytosol. L-Arabinono-1,5-lactone lactonohydrolase (EC 3.1.1.17), no gene assigned.
- H2O + L-Gulonolactone <=> H+ + Gulonate in the cytosol. L-Gulono-1,4-lactone lactonohydrolase (EC 3.1.1.17), no gene assigned.
- H2O + 2-Oxepanone => H+ + 6-Hydroxyhexanoate in the cytosol. epsilon-Caprolactone lactonohydrolase (EC 3.1.1.17), no gene assigned.
- 3-Phospho-D-erythronate <=> H2O + Phosphoenol-4-deoxy-3-tetrulosonate in the cytosol. 3-Phospho-D-erythronate hydro-lyase (EC 4.2.1.11), encoded by KN046818_1_3455.
- H2O + Dehydroascorbate => 2,3-Dioxo-L-gulonate in the cytosol. L-Dehydroascorbate lactonohydrolase (EC 3.1.1.17), no gene assigned.
- H2O [cytosol] + Gluconolactone [cytosol] => GLCN [cytosol] + H+ [extracellular space]. gluconolactonase (EC 3.1.1.17), no gene assigned.
- ATP + 2-keto-3-deoxygluconate => H+ + ADP + 2-Dehydro-3-deoxy-D-galactonate 6-phosphate in the cytosol. ATP:2-dehydro-3-deoxy-D-gluconate 6-phosphotransferase (EC 2.7.1.178, 2.7.1.45), encoded by KN046818_1_4370 or KN046818_1_4407.

Subsystem: Entner-Doudoroff pathway III (semi-phosphorylative)